# Cardiolipin synthase (Cardiolipin synthase (CMP-forming), Crls1, UniProt Q80ZM8) (part 9 of 23)

Organism: Mus musculus

## Reactions catalysed
PG(18:0/20:4(5Z,8Z,11Z,14Z)) + CDP-DG(20:4(5Z,8Z,11Z,14Z)/22:5(7Z,10Z,13Z,16Z,19Z)) => CL(18:0/20:4(5Z,8Z,11Z,14Z)/20:4(5Z,8Z,11Z,14Z)/22:5(7Z,10Z,13Z,16Z,19Z)) + Cytidine monophosphate
PG(18:0/20:4(5Z,8Z,11Z,14Z)) + CDP-DG(20:4(5Z,8Z,11Z,14Z)/22:6(4Z,7Z,10Z,13Z,16Z,19Z)) => CL(18:0/20:4(5Z,8Z,11Z,14Z)/20:4(5Z,8Z,11Z,14Z)/22:6(4Z,7Z,10Z,13Z,16Z,19Z)) + Cytidine monophosphate
PG(18:0/20:4(5Z,8Z,11Z,14Z)) + CDP-DG(22:5(4Z,7Z,10Z,13Z,16Z)/18:0) => CL(18:0/20:4(5Z,8Z,11Z,14Z)/22:5(4Z,7Z,10Z,13Z,16Z)/18:0) + Cytidine monophosphate
PG(18:0/20:4(5Z,8Z,11Z,14Z)) + CDP-DG(22:5(4Z,7Z,10Z,13Z,16Z)/20:4(5Z,8Z,11Z,14Z)) => CL(18:0/20:4(5Z,8Z,11Z,14Z)/22:5(4Z,7Z,10Z,13Z,16Z)/20:4(5Z,8Z,11Z,14Z)) + Cytidine monophosphate
PG(18:0/20:4(5Z,8Z,11Z,14Z)) + CDP-DG(22:5(4Z,7Z,10Z,13Z,16Z)/22:5(4Z,7Z,10Z,13Z,16Z)) => CL(18:0/20:4(5Z,8Z,11Z,14Z)/22:5(4Z,7Z,10Z,13Z,16Z)/22:5(4Z,7Z,10Z,13Z,16Z)) + Cytidine monophosphate
PG(18:0/20:4(5Z,8Z,11Z,14Z)) + CDP-DG(22:5(4Z,7Z,10Z,13Z,16Z)/22:5(7Z,10Z,13Z,16Z,19Z)) => CL(18:0/20:4(5Z,8Z,11Z,14Z)/22:5(4Z,7Z,10Z,13Z,16Z)/22:5(7Z,10Z,13Z,16Z,19Z)) + Cytidine monophosphate
PG(18:0/20:4(5Z,8Z,11Z,14Z)) + CDP-DG(22:5(7Z,10Z,13Z,16Z,19Z)/18:0) => CL(18:0/20:4(5Z,8Z,11Z,14Z)/22:5(7Z,10Z,13Z,16Z,19Z)/18:0) + Cytidine monophosphate
PG(18:0/20:4(5Z,8Z,11Z,14Z)) + CDP-DG(22:5(7Z,10Z,13Z,16Z,19Z)/20:4(5Z,8Z,11Z,14Z)) => CL(18:0/20:4(5Z,8Z,11Z,14Z)/22:5(7Z,10Z,13Z,16Z,19Z)/20:4(5Z,8Z,11Z,14Z)) + Cytidine monophosphate
PG(18:0/20:4(5Z,8Z,11Z,14Z)) + CDP-DG(22:5(7Z,10Z,13Z,16Z,19Z)/22:5(4Z,7Z,10Z,13Z,16Z)) => CL(18:0/20:4(5Z,8Z,11Z,14Z)/22:5(7Z,10Z,13Z,16Z,19Z)/22:5(4Z,7Z,10Z,13Z,16Z)) + Cytidine monophosphate
PG(18:0/20:4(5Z,8Z,11Z,14Z)) + CDP-DG(22:5(7Z,10Z,13Z,16Z,19Z)/22:5(7Z,10Z,13Z,16Z,19Z)) => CL(18:0/20:4(5Z,8Z,11Z,14Z)/22:5(7Z,10Z,13Z,16Z,19Z)/22:5(7Z,10Z,13Z,16Z,19Z)) + Cytidine monophosphate
PG(18:0/20:4(5Z,8Z,11Z,14Z)) + CDP-DG(22:6(4Z,7Z,10Z,13Z,16Z,19Z)/18:0) => CL(18:0/20:4(5Z,8Z,11Z,14Z)/22:6(4Z,7Z,10Z,13Z,16Z,19Z)/18:0) + Cytidine monophosphate
PG(18:0/20:4(5Z,8Z,11Z,14Z)) + CDP-DG(22:6(4Z,7Z,10Z,13Z,16Z,19Z)/20:4(5Z,8Z,11Z,14Z)) => CL(18:0/20:4(5Z,8Z,11Z,14Z)/22:6(4Z,7Z,10Z,13Z,16Z,19Z)/20:4(5Z,8Z,11Z,14Z)) + Cytidine monophosphate
PG(18:0/20:4(5Z,8Z,11Z,14Z)) + CDP-DG(22:6(4Z,7Z,10Z,13Z,16Z,19Z)/22:6(4Z,7Z,10Z,13Z,16Z,19Z)) => CL(18:0/20:4(5Z,8Z,11Z,14Z)/22:6(4Z,7Z,10Z,13Z,16Z,19Z)/22:6(4Z,7Z,10Z,13Z,16Z,19Z)) + Cytidine monophosphate
PG(18:0/22:5(4Z,7Z,10Z,13Z,16Z)) + CDP-DG(16:1(9Z)/16:1(9Z)) => CL(18:0/22:5(4Z,7Z,10Z,13Z,16Z)/16:1(9Z)/16:1(9Z)) + Cytidine monophosphate
PG(18:0/22:5(4Z,7Z,10Z,13Z,16Z)) + CDP-DG(16:1(9Z)/18:0) => CL(18:0/22:5(4Z,7Z,10Z,13Z,16Z)/16:1(9Z)/18:0) + Cytidine monophosphate
PG(18:0/22:5(4Z,7Z,10Z,13Z,16Z)) + CDP-DG(16:1(9Z)/22:5(4Z,7Z,10Z,13Z,16Z)) => CL(18:0/22:5(4Z,7Z,10Z,13Z,16Z)/16:1(9Z)/22:5(4Z,7Z,10Z,13Z,16Z)) + Cytidine monophosphate
PG(18:0/22:5(4Z,7Z,10Z,13Z,16Z)) + CDP-DG(16:1(9Z)/22:5(7Z,10Z,13Z,16Z,19Z)) => CL(18:0/22:5(4Z,7Z,10Z,13Z,16Z)/16:1(9Z)/22:5(7Z,10Z,13Z,16Z,19Z)) + Cytidine monophosphate
PG(18:0/22:5(4Z,7Z,10Z,13Z,16Z)) + CDP-DG(18:0/22:5(4Z,7Z,10Z,13Z,16Z)) => CL(18:0/22:5(4Z,7Z,10Z,13Z,16Z)/18:0/22:5(4Z,7Z,10Z,13Z,16Z)) + Cytidine monophosphate
PG(18:0/22:5(4Z,7Z,10Z,13Z,16Z)) + CDP-DG(18:0/22:5(7Z,10Z,13Z,16Z,19Z)) => CL(18:0/22:5(4Z,7Z,10Z,13Z,16Z)/18:0/22:5(7Z,10Z,13Z,16Z,19Z)) + Cytidine monophosphate
PG(18:0/22:5(4Z,7Z,10Z,13Z,16Z)) + CDP-DG(18:0/22:6(4Z,7Z,10Z,13Z,16Z,19Z)) => CL(18:0/22:5(4Z,7Z,10Z,13Z,16Z)/18:0/22:6(4Z,7Z,10Z,13Z,16Z,19Z)) + Cytidine monophosphate
PG(18:0/22:5(4Z,7Z,10Z,13Z,16Z)) + CDP-DG(18:1(11Z)/18:0) => CL(18:0/22:5(4Z,7Z,10Z,13Z,16Z)/18:1(11Z)/18:0) + Cytidine monophosphate
PG(18:0/22:5(4Z,7Z,10Z,13Z,16Z)) + CDP-DG(18:1(11Z)/18:1(11Z)) => CL(18:0/22:5(4Z,7Z,10Z,13Z,16Z)/18:1(11Z)/18:1(11Z)) + Cytidine monophosphate
PG(18:0/22:5(4Z,7Z,10Z,13Z,16Z)) + CDP-DG(18:1(11Z)/18:1(9Z)) => CL(18:0/22:5(4Z,7Z,10Z,13Z,16Z)/18:1(11Z)/18:1(9Z)) + Cytidine monophosphate
PG(18:0/22:5(4Z,7Z,10Z,13Z,16Z)) + CDP-DG(18:1(11Z)/22:5(4Z,7Z,10Z,13Z,16Z)) => CL(18:0/22:5(4Z,7Z,10Z,13Z,16Z)/18:1(11Z)/22:5(4Z,7Z,10Z,13Z,16Z)) + Cytidine monophosphate
PG(18:0/22:5(4Z,7Z,10Z,13Z,16Z)) + CDP-DG(18:1(11Z)/22:5(7Z,10Z,13Z,16Z,19Z)) => CL(18:0/22:5(4Z,7Z,10Z,13Z,16Z)/18:1(11Z)/22:5(7Z,10Z,13Z,16Z,19Z)) + Cytidine monophosphate
PG(18:0/22:5(4Z,7Z,10Z,13Z,16Z)) + CDP-DG(18:1(9Z)/18:0) => CL(18:0/22:5(4Z,7Z,10Z,13Z,16Z)/18:1(9Z)/18:0) + Cytidine monophosphate
PG(18:0/22:5(4Z,7Z,10Z,13Z,16Z)) + CDP-DG(18:1(9Z)/18:1(11Z)) => CL(18:0/22:5(4Z,7Z,10Z,13Z,16Z)/18:1(9Z)/18:1(11Z)) + Cytidine monophosphate
PG(18:0/22:5(4Z,7Z,10Z,13Z,16Z)) + CDP-DG(18:1(9Z)/18:1(9Z)) => CL(18:0/22:5(4Z,7Z,10Z,13Z,16Z)/18:1(9Z)/18:1(9Z)) + Cytidine monophosphate
PG(18:0/22:5(4Z,7Z,10Z,13Z,16Z)) + CDP-DG(18:1(9Z)/22:5(4Z,7Z,10Z,13Z,16Z)) => CL(18:0/22:5(4Z,7Z,10Z,13Z,16Z)/18:1(9Z)/22:5(4Z,7Z,10Z,13Z,16Z)) + Cytidine monophosphate
PG(18:0/22:5(4Z,7Z,10Z,13Z,16Z)) + CDP-DG(18:1(9Z)/22:5(7Z,10Z,13Z,16Z,19Z)) => CL(18:0/22:5(4Z,7Z,10Z,13Z,16Z)/18:1(9Z)/22:5(7Z,10Z,13Z,16Z,19Z)) + Cytidine monophosphate
PG(18:0/22:5(4Z,7Z,10Z,13Z,16Z)) + CDP-DG(18:2(9Z,12Z)/18:0) => CL(18:0/22:5(4Z,7Z,10Z,13Z,16Z)/18:2(9Z,12Z)/18:0) + Cytidine monophosphate
PG(18:0/22:5(4Z,7Z,10Z,13Z,16Z)) + CDP-DG(18:2(9Z,12Z)/18:2(9Z,12Z)) => CL(18:0/22:5(4Z,7Z,10Z,13Z,16Z)/18:2(9Z,12Z)/18:2(9Z,12Z)) + Cytidine monophosphate
PG(18:0/22:5(4Z,7Z,10Z,13Z,16Z)) + CDP-DG(18:2(9Z,12Z)/22:5(4Z,7Z,10Z,13Z,16Z)) => CL(18:0/22:5(4Z,7Z,10Z,13Z,16Z)/18:2(9Z,12Z)/22:5(4Z,7Z,10Z,13Z,16Z)) + Cytidine monophosphate
PG(18:0/22:5(4Z,7Z,10Z,13Z,16Z)) + CDP-DG(18:2(9Z,12Z)/22:5(7Z,10Z,13Z,16Z,19Z)) => CL(18:0/22:5(4Z,7Z,10Z,13Z,16Z)/18:2(9Z,12Z)/22:5(7Z,10Z,13Z,16Z,19Z)) + Cytidine monophosphate
PG(18:0/22:5(4Z,7Z,10Z,13Z,16Z)) + CDP-DG(20:4(5Z,8Z,11Z,14Z)/18:0) => CL(18:0/22:5(4Z,7Z,10Z,13Z,16Z)/20:4(5Z,8Z,11Z,14Z)/18:0) + Cytidine monophosphate
PG(18:0/22:5(4Z,7Z,10Z,13Z,16Z)) + CDP-DG(20:4(5Z,8Z,11Z,14Z)/20:4(5Z,8Z,11Z,14Z)) => CL(18:0/22:5(4Z,7Z,10Z,13Z,16Z)/20:4(5Z,8Z,11Z,14Z)/20:4(5Z,8Z,11Z,14Z)) + Cytidine monophosphate
PG(18:0/22:5(4Z,7Z,10Z,13Z,16Z)) + CDP-DG(20:4(5Z,8Z,11Z,14Z)/22:5(4Z,7Z,10Z,13Z,16Z)) => CL(18:0/22:5(4Z,7Z,10Z,13Z,16Z)/20:4(5Z,8Z,11Z,14Z)/22:5(4Z,7Z,10Z,13Z,16Z)) + Cytidine monophosphate
PG(18:0/22:5(4Z,7Z,10Z,13Z,16Z)) + CDP-DG(20:4(5Z,8Z,11Z,14Z)/22:5(7Z,10Z,13Z,16Z,19Z)) => CL(18:0/22:5(4Z,7Z,10Z,13Z,16Z)/20:4(5Z,8Z,11Z,14Z)/22:5(7Z,10Z,13Z,16Z,19Z)) + Cytidine monophosphate
PG(18:0/22:5(4Z,7Z,10Z,13Z,16Z)) + CDP-DG(22:5(4Z,7Z,10Z,13Z,16Z)/16:0) => CL(18:0/22:5(4Z,7Z,10Z,13Z,16Z)/22:5(4Z,7Z,10Z,13Z,16Z)/16:0) + Cytidine monophosphate
PG(18:0/22:5(4Z,7Z,10Z,13Z,16Z)) + CDP-DG(22:5(4Z,7Z,10Z,13Z,16Z)/16:1(9Z)) => CL(18:0/22:5(4Z,7Z,10Z,13Z,16Z)/22:5(4Z,7Z,10Z,13Z,16Z)/16:1(9Z)) + Cytidine monophosphate
PG(18:0/22:5(4Z,7Z,10Z,13Z,16Z)) + CDP-DG(22:5(4Z,7Z,10Z,13Z,16Z)/18:0) => CL(18:0/22:5(4Z,7Z,10Z,13Z,16Z)/22:5(4Z,7Z,10Z,13Z,16Z)/18:0) + Cytidine monophosphate
PG(18:0/22:5(4Z,7Z,10Z,13Z,16Z)) + CDP-DG(22:5(4Z,7Z,10Z,13Z,16Z)/18:1(11Z)) => CL(18:0/22:5(4Z,7Z,10Z,13Z,16Z)/22:5(4Z,7Z,10Z,13Z,16Z)/18:1(11Z)) + Cytidine monophosphate
PG(18:0/22:5(4Z,7Z,10Z,13Z,16Z)) + CDP-DG(22:5(4Z,7Z,10Z,13Z,16Z)/18:1(9Z)) => CL(18:0/22:5(4Z,7Z,10Z,13Z,16Z)/22:5(4Z,7Z,10Z,13Z,16Z)/18:1(9Z)) + Cytidine monophosphate
PG(18:0/22:5(4Z,7Z,10Z,13Z,16Z)) + CDP-DG(22:5(4Z,7Z,10Z,13Z,16Z)/18:2(9Z,12Z)) => CL(18:0/22:5(4Z,7Z,10Z,13Z,16Z)/22:5(4Z,7Z,10Z,13Z,16Z)/18:2(9Z,12Z)) + Cytidine monophosphate
PG(18:0/22:5(4Z,7Z,10Z,13Z,16Z)) + CDP-DG(22:5(4Z,7Z,10Z,13Z,16Z)/20:4(5Z,8Z,11Z,14Z)) => CL(18:0/22:5(4Z,7Z,10Z,13Z,16Z)/22:5(4Z,7Z,10Z,13Z,16Z)/20:4(5Z,8Z,11Z,14Z)) + Cytidine monophosphate
PG(18:0/22:5(4Z,7Z,10Z,13Z,16Z)) + CDP-DG(22:5(4Z,7Z,10Z,13Z,16Z)/22:5(4Z,7Z,10Z,13Z,16Z)) => CL(18:0/22:5(4Z,7Z,10Z,13Z,16Z)/22:5(4Z,7Z,10Z,13Z,16Z)/22:5(4Z,7Z,10Z,13Z,16Z)) + Cytidine monophosphate
PG(18:0/22:5(4Z,7Z,10Z,13Z,16Z)) + CDP-DG(22:5(4Z,7Z,10Z,13Z,16Z)/22:5(7Z,10Z,13Z,16Z,19Z)) => CL(18:0/22:5(4Z,7Z,10Z,13Z,16Z)/22:5(4Z,7Z,10Z,13Z,16Z)/22:5(7Z,10Z,13Z,16Z,19Z)) + Cytidine monophosphate
PG(18:0/22:5(4Z,7Z,10Z,13Z,16Z)) + CDP-DG(22:5(4Z,7Z,10Z,13Z,16Z)/22:6(4Z,7Z,10Z,13Z,16Z,19Z)) => CL(18:0/22:5(4Z,7Z,10Z,13Z,16Z)/22:5(4Z,7Z,10Z,13Z,16Z)/22:6(4Z,7Z,10Z,13Z,16Z,19Z)) + Cytidine monophosphate
PG(18:0/22:5(4Z,7Z,10Z,13Z,16Z)) + CDP-DG(22:5(7Z,10Z,13Z,16Z,19Z)/16:0) => CL(18:0/22:5(4Z,7Z,10Z,13Z,16Z)/22:5(7Z,10Z,13Z,16Z,19Z)/16:0) + Cytidine monophosphate
PG(18:0/22:5(4Z,7Z,10Z,13Z,16Z)) + CDP-DG(22:5(7Z,10Z,13Z,16Z,19Z)/16:1(9Z)) => CL(18:0/22:5(4Z,7Z,10Z,13Z,16Z)/22:5(7Z,10Z,13Z,16Z,19Z)/16:1(9Z)) + Cytidine monophosphate
PG(18:0/22:5(4Z,7Z,10Z,13Z,16Z)) + CDP-DG(22:5(7Z,10Z,13Z,16Z,19Z)/18:0) => CL(18:0/22:5(4Z,7Z,10Z,13Z,16Z)/22:5(7Z,10Z,13Z,16Z,19Z)/18:0) + Cytidine monophosphate
PG(18:0/22:5(4Z,7Z,10Z,13Z,16Z)) + CDP-DG(22:5(7Z,10Z,13Z,16Z,19Z)/18:1(11Z)) => CL(18:0/22:5(4Z,7Z,10Z,13Z,16Z)/22:5(7Z,10Z,13Z,16Z,19Z)/18:1(11Z)) + Cytidine monophosphate
PG(18:0/22:5(4Z,7Z,10Z,13Z,16Z)) + CDP-DG(22:5(7Z,10Z,13Z,16Z,19Z)/18:1(9Z)) => CL(18:0/22:5(4Z,7Z,10Z,13Z,16Z)/22:5(7Z,10Z,13Z,16Z,19Z)/18:1(9Z)) + Cytidine monophosphate
PG(18:0/22:5(4Z,7Z,10Z,13Z,16Z)) + CDP-DG(22:5(7Z,10Z,13Z,16Z,19Z)/18:2(9Z,12Z)) => CL(18:0/22:5(4Z,7Z,10Z,13Z,16Z)/22:5(7Z,10Z,13Z,16Z,19Z)/18:2(9Z,12Z)) + Cytidine monophosphate
PG(18:0/22:5(4Z,7Z,10Z,13Z,16Z)) + CDP-DG(22:5(7Z,10Z,13Z,16Z,19Z)/20:4(5Z,8Z,11Z,14Z)) => CL(18:0/22:5(4Z,7Z,10Z,13Z,16Z)/22:5(7Z,10Z,13Z,16Z,19Z)/20:4(5Z,8Z,11Z,14Z)) + Cytidine monophosphate
PG(18:0/22:5(4Z,7Z,10Z,13Z,16Z)) + CDP-DG(22:5(7Z,10Z,13Z,16Z,19Z)/22:5(4Z,7Z,10Z,13Z,16Z)) => CL(18:0/22:5(4Z,7Z,10Z,13Z,16Z)/22:5(7Z,10Z,13Z,16Z,19Z)/22:5(4Z,7Z,10Z,13Z,16Z)) + Cytidine monophosphate
PG(18:0/22:5(4Z,7Z,10Z,13Z,16Z)) + CDP-DG(22:5(7Z,10Z,13Z,16Z,19Z)/22:5(7Z,10Z,13Z,16Z,19Z)) => CL(18:0/22:5(4Z,7Z,10Z,13Z,16Z)/22:5(7Z,10Z,13Z,16Z,19Z)/22:5(7Z,10Z,13Z,16Z,19Z)) + Cytidine monophosphate
PG(18:0/22:5(4Z,7Z,10Z,13Z,16Z)) + CDP-DG(22:5(7Z,10Z,13Z,16Z,19Z)/22:6(4Z,7Z,10Z,13Z,16Z,19Z)) => CL(18:0/22:5(4Z,7Z,10Z,13Z,16Z)/22:5(7Z,10Z,13Z,16Z,19Z)/22:6(4Z,7Z,10Z,13Z,16Z,19Z)) + Cytidine monophosphate
PG(18:0/22:5(4Z,7Z,10Z,13Z,16Z)) + CDP-DG(22:6(4Z,7Z,10Z,13Z,16Z,19Z)/18:0) => CL(18:0/22:5(4Z,7Z,10Z,13Z,16Z)/22:6(4Z,7Z,10Z,13Z,16Z,19Z)/18:0) + Cytidine monophosphate
PG(18:0/22:5(4Z,7Z,10Z,13Z,16Z)) + CDP-DG(22:6(4Z,7Z,10Z,13Z,16Z,19Z)/22:5(4Z,7Z,10Z,13Z,16Z)) => CL(18:0/22:5(4Z,7Z,10Z,13Z,16Z)/22:6(4Z,7Z,10Z,13Z,16Z,19Z)/22:5(4Z,7Z,10Z,13Z,16Z)) + Cytidine monophosphate
PG(18:0/22:5(4Z,7Z,10Z,13Z,16Z)) + CDP-DG(22:6(4Z,7Z,10Z,13Z,16Z,19Z)/22:5(7Z,10Z,13Z,16Z,19Z)) => CL(18:0/22:5(4Z,7Z,10Z,13Z,16Z)/22:6(4Z,7Z,10Z,13Z,16Z,19Z)/22:5(7Z,10Z,13Z,16Z,19Z)) + Cytidine monophosphate
PG(18:0/22:5(4Z,7Z,10Z,13Z,16Z)) + CDP-DG(22:6(4Z,7Z,10Z,13Z,16Z,19Z)/22:6(4Z,7Z,10Z,13Z,16Z,19Z)) => CL(18:0/22:5(4Z,7Z,10Z,13Z,16Z)/22:6(4Z,7Z,10Z,13Z,16Z,19Z)/22:6(4Z,7Z,10Z,13Z,16Z,19Z)) + Cytidine monophosphate
PG(18:0/22:5(7Z,10Z,13Z,16Z,19Z)) + CDP-DG(16:1(9Z)/16:1(9Z)) => CL(18:0/22:5(7Z,10Z,13Z,16Z,19Z)/16:1(9Z)/16:1(9Z)) + Cytidine monophosphate
PG(18:0/22:5(7Z,10Z,13Z,16Z,19Z)) + CDP-DG(16:1(9Z)/18:0) => CL(18:0/22:5(7Z,10Z,13Z,16Z,19Z)/16:1(9Z)/18:0) + Cytidine monophosphate
PG(18:0/22:5(7Z,10Z,13Z,16Z,19Z)) + CDP-DG(16:1(9Z)/22:5(4Z,7Z,10Z,13Z,16Z)) => CL(18:0/22:5(7Z,10Z,13Z,16Z,19Z)/16:1(9Z)/22:5(4Z,7Z,10Z,13Z,16Z)) + Cytidine monophosphate
PG(18:0/22:5(7Z,10Z,13Z,16Z,19Z)) + CDP-DG(16:1(9Z)/22:5(7Z,10Z,13Z,16Z,19Z)) => CL(18:0/22:5(7Z,10Z,13Z,16Z,19Z)/16:1(9Z)/22:5(7Z,10Z,13Z,16Z,19Z)) + Cytidine monophosphate
PG(18:0/22:5(7Z,10Z,13Z,16Z,19Z)) + CDP-DG(18:0/22:5(7Z,10Z,13Z,16Z,19Z)) => CL(18:0/22:5(7Z,10Z,13Z,16Z,19Z)/18:0/22:5(7Z,10Z,13Z,16Z,19Z)) + Cytidine monophosphate
PG(18:0/22:5(7Z,10Z,13Z,16Z,19Z)) + CDP-DG(18:0/22:6(4Z,7Z,10Z,13Z,16Z,19Z)) => CL(18:0/22:5(7Z,10Z,13Z,16Z,19Z)/18:0/22:6(4Z,7Z,10Z,13Z,16Z,19Z)) + Cytidine monophosphate
PG(18:0/22:5(7Z,10Z,13Z,16Z,19Z)) + CDP-DG(18:1(11Z)/18:0) => CL(18:0/22:5(7Z,10Z,13Z,16Z,19Z)/18:1(11Z)/18:0) + Cytidine monophosphate
PG(18:0/22:5(7Z,10Z,13Z,16Z,19Z)) + CDP-DG(18:1(11Z)/18:1(11Z)) => CL(18:0/22:5(7Z,10Z,13Z,16Z,19Z)/18:1(11Z)/18:1(11Z)) + Cytidine monophosphate
PG(18:0/22:5(7Z,10Z,13Z,16Z,19Z)) + CDP-DG(18:1(11Z)/18:1(9Z)) => CL(18:0/22:5(7Z,10Z,13Z,16Z,19Z)/18:1(11Z)/18:1(9Z)) + Cytidine monophosphate
PG(18:0/22:5(7Z,10Z,13Z,16Z,19Z)) + CDP-DG(18:1(11Z)/22:5(4Z,7Z,10Z,13Z,16Z)) => CL(18:0/22:5(7Z,10Z,13Z,16Z,19Z)/18:1(11Z)/22:5(4Z,7Z,10Z,13Z,16Z)) + Cytidine monophosphate
PG(18:0/22:5(7Z,10Z,13Z,16Z,19Z)) + CDP-DG(18:1(11Z)/22:5(7Z,10Z,13Z,16Z,19Z)) => CL(18:0/22:5(7Z,10Z,13Z,16Z,19Z)/18:1(11Z)/22:5(7Z,10Z,13Z,16Z,19Z)) + Cytidine monophosphate
PG(18:0/22:5(7Z,10Z,13Z,16Z,19Z)) + CDP-DG(18:1(9Z)/18:0) => CL(18:0/22:5(7Z,10Z,13Z,16Z,19Z)/18:1(9Z)/18:0) + Cytidine monophosphate
PG(18:0/22:5(7Z,10Z,13Z,16Z,19Z)) + CDP-DG(18:1(9Z)/18:1(11Z)) => CL(18:0/22:5(7Z,10Z,13Z,16Z,19Z)/18:1(9Z)/18:1(11Z)) + Cytidine monophosphate
PG(18:0/22:5(7Z,10Z,13Z,16Z,19Z)) + CDP-DG(18:1(9Z)/18:1(9Z)) => CL(18:0/22:5(7Z,10Z,13Z,16Z,19Z)/18:1(9Z)/18:1(9Z)) + Cytidine monophosphate
PG(18:0/22:5(7Z,10Z,13Z,16Z,19Z)) + CDP-DG(18:1(9Z)/22:5(4Z,7Z,10Z,13Z,16Z)) => CL(18:0/22:5(7Z,10Z,13Z,16Z,19Z)/18:1(9Z)/22:5(4Z,7Z,10Z,13Z,16Z)) + Cytidine monophosphate
PG(18:0/22:5(7Z,10Z,13Z,16Z,19Z)) + CDP-DG(18:1(9Z)/22:5(7Z,10Z,13Z,16Z,19Z)) => CL(18:0/22:5(7Z,10Z,13Z,16Z,19Z)/18:1(9Z)/22:5(7Z,10Z,13Z,16Z,19Z)) + Cytidine monophosphate
PG(18:0/22:5(7Z,10Z,13Z,16Z,19Z)) + CDP-DG(18:2(9Z,12Z)/18:0) => CL(18:0/22:5(7Z,10Z,13Z,16Z,19Z)/18:2(9Z,12Z)/18:0) + Cytidine monophosphate
PG(18:0/22:5(7Z,10Z,13Z,16Z,19Z)) + CDP-DG(18:2(9Z,12Z)/18:2(9Z,12Z)) => CL(18:0/22:5(7Z,10Z,13Z,16Z,19Z)/18:2(9Z,12Z)/18:2(9Z,12Z)) + Cytidine monophosphate
PG(18:0/22:5(7Z,10Z,13Z,16Z,19Z)) + CDP-DG(18:2(9Z,12Z)/22:5(4Z,7Z,10Z,13Z,16Z)) => CL(18:0/22:5(7Z,10Z,13Z,16Z,19Z)/18:2(9Z,12Z)/22:5(4Z,7Z,10Z,13Z,16Z)) + Cytidine monophosphate
PG(18:0/22:5(7Z,10Z,13Z,16Z,19Z)) + CDP-DG(18:2(9Z,12Z)/22:5(7Z,10Z,13Z,16Z,19Z)) => CL(18:0/22:5(7Z,10Z,13Z,16Z,19Z)/18:2(9Z,12Z)/22:5(7Z,10Z,13Z,16Z,19Z)) + Cytidine monophosphate
PG(18:0/22:5(7Z,10Z,13Z,16Z,19Z)) + CDP-DG(20:4(5Z,8Z,11Z,14Z)/18:0) => CL(18:0/22:5(7Z,10Z,13Z,16Z,19Z)/20:4(5Z,8Z,11Z,14Z)/18:0) + Cytidine monophosphate
PG(18:0/22:5(7Z,10Z,13Z,16Z,19Z)) + CDP-DG(20:4(5Z,8Z,11Z,14Z)/20:4(5Z,8Z,11Z,14Z)) => CL(18:0/22:5(7Z,10Z,13Z,16Z,19Z)/20:4(5Z,8Z,11Z,14Z)/20:4(5Z,8Z,11Z,14Z)) + Cytidine monophosphate
PG(18:0/22:5(7Z,10Z,13Z,16Z,19Z)) + CDP-DG(20:4(5Z,8Z,11Z,14Z)/22:5(4Z,7Z,10Z,13Z,16Z)) => CL(18:0/22:5(7Z,10Z,13Z,16Z,19Z)/20:4(5Z,8Z,11Z,14Z)/22:5(4Z,7Z,10Z,13Z,16Z)) + Cytidine monophosphate
PG(18:0/22:5(7Z,10Z,13Z,16Z,19Z)) + CDP-DG(20:4(5Z,8Z,11Z,14Z)/22:5(7Z,10Z,13Z,16Z,19Z)) => CL(18:0/22:5(7Z,10Z,13Z,16Z,19Z)/20:4(5Z,8Z,11Z,14Z)/22:5(7Z,10Z,13Z,16Z,19Z)) + Cytidine monophosphate
PG(18:0/22:5(7Z,10Z,13Z,16Z,19Z)) + CDP-DG(22:5(4Z,7Z,10Z,13Z,16Z)/16:0) => CL(18:0/22:5(7Z,10Z,13Z,16Z,19Z)/22:5(4Z,7Z,10Z,13Z,16Z)/16:0) + Cytidine monophosphate
PG(18:0/22:5(7Z,10Z,13Z,16Z,19Z)) + CDP-DG(22:5(4Z,7Z,10Z,13Z,16Z)/16:1(9Z)) => CL(18:0/22:5(7Z,10Z,13Z,16Z,19Z)/22:5(4Z,7Z,10Z,13Z,16Z)/16:1(9Z)) + Cytidine monophosphate
PG(18:0/22:5(7Z,10Z,13Z,16Z,19Z)) + CDP-DG(22:5(4Z,7Z,10Z,13Z,16Z)/18:0) => CL(18:0/22:5(7Z,10Z,13Z,16Z,19Z)/22:5(4Z,7Z,10Z,13Z,16Z)/18:0) + Cytidine monophosphate
PG(18:0/22:5(7Z,10Z,13Z,16Z,19Z)) + CDP-DG(22:5(4Z,7Z,10Z,13Z,16Z)/18:1(11Z)) => CL(18:0/22:5(7Z,10Z,13Z,16Z,19Z)/22:5(4Z,7Z,10Z,13Z,16Z)/18:1(11Z)) + Cytidine monophosphate
PG(18:0/22:5(7Z,10Z,13Z,16Z,19Z)) + CDP-DG(22:5(4Z,7Z,10Z,13Z,16Z)/18:1(9Z)) => CL(18:0/22:5(7Z,10Z,13Z,16Z,19Z)/22:5(4Z,7Z,10Z,13Z,16Z)/18:1(9Z)) + Cytidine monophosphate
PG(18:0/22:5(7Z,10Z,13Z,16Z,19Z)) + CDP-DG(22:5(4Z,7Z,10Z,13Z,16Z)/18:2(9Z,12Z)) => CL(18:0/22:5(7Z,10Z,13Z,16Z,19Z)/22:5(4Z,7Z,10Z,13Z,16Z)/18:2(9Z,12Z)) + Cytidine monophosphate
PG(18:0/22:5(7Z,10Z,13Z,16Z,19Z)) + CDP-DG(22:5(4Z,7Z,10Z,13Z,16Z)/20:4(5Z,8Z,11Z,14Z)) => CL(18:0/22:5(7Z,10Z,13Z,16Z,19Z)/22:5(4Z,7Z,10Z,13Z,16Z)/20:4(5Z,8Z,11Z,14Z)) + Cytidine monophosphate
PG(18:0/22:5(7Z,10Z,13Z,16Z,19Z)) + CDP-DG(22:5(4Z,7Z,10Z,13Z,16Z)/22:5(4Z,7Z,10Z,13Z,16Z)) => CL(18:0/22:5(7Z,10Z,13Z,16Z,19Z)/22:5(4Z,7Z,10Z,13Z,16Z)/22:5(4Z,7Z,10Z,13Z,16Z)) + Cytidine monophosphate
PG(18:0/22:5(7Z,10Z,13Z,16Z,19Z)) + CDP-DG(22:5(4Z,7Z,10Z,13Z,16Z)/22:5(7Z,10Z,13Z,16Z,19Z)) => CL(18:0/22:5(7Z,10Z,13Z,16Z,19Z)/22:5(4Z,7Z,10Z,13Z,16Z)/22:5(7Z,10Z,13Z,16Z,19Z)) + Cytidine monophosphate
PG(18:0/22:5(7Z,10Z,13Z,16Z,19Z)) + CDP-DG(22:5(4Z,7Z,10Z,13Z,16Z)/22:6(4Z,7Z,10Z,13Z,16Z,19Z)) => CL(18:0/22:5(7Z,10Z,13Z,16Z,19Z)/22:5(4Z,7Z,10Z,13Z,16Z)/22:6(4Z,7Z,10Z,13Z,16Z,19Z)) + Cytidine monophosphate
PG(18:0/22:5(7Z,10Z,13Z,16Z,19Z)) + CDP-DG(22:5(7Z,10Z,13Z,16Z,19Z)/16:0) => CL(18:0/22:5(7Z,10Z,13Z,16Z,19Z)/22:5(7Z,10Z,13Z,16Z,19Z)/16:0) + Cytidine monophosphate
PG(18:0/22:5(7Z,10Z,13Z,16Z,19Z)) + CDP-DG(22:5(7Z,10Z,13Z,16Z,19Z)/16:1(9Z)) => CL(18:0/22:5(7Z,10Z,13Z,16Z,19Z)/22:5(7Z,10Z,13Z,16Z,19Z)/16:1(9Z)) + Cytidine monophosphate
PG(18:0/22:5(7Z,10Z,13Z,16Z,19Z)) + CDP-DG(22:5(7Z,10Z,13Z,16Z,19Z)/18:0) => CL(18:0/22:5(7Z,10Z,13Z,16Z,19Z)/22:5(7Z,10Z,13Z,16Z,19Z)/18:0) + Cytidine monophosphate
PG(18:0/22:5(7Z,10Z,13Z,16Z,19Z)) + CDP-DG(22:5(7Z,10Z,13Z,16Z,19Z)/18:1(11Z)) => CL(18:0/22:5(7Z,10Z,13Z,16Z,19Z)/22:5(7Z,10Z,13Z,16Z,19Z)/18:1(11Z)) + Cytidine monophosphate
PG(18:0/22:5(7Z,10Z,13Z,16Z,19Z)) + CDP-DG(22:5(7Z,10Z,13Z,16Z,19Z)/18:1(9Z)) => CL(18:0/22:5(7Z,10Z,13Z,16Z,19Z)/22:5(7Z,10Z,13Z,16Z,19Z)/18:1(9Z)) + Cytidine monophosphate
PG(18:0/22:5(7Z,10Z,13Z,16Z,19Z)) + CDP-DG(22:5(7Z,10Z,13Z,16Z,19Z)/18:2(9Z,12Z)) => CL(18:0/22:5(7Z,10Z,13Z,16Z,19Z)/22:5(7Z,10Z,13Z,16Z,19Z)/18:2(9Z,12Z)) + Cytidine monophosphate
PG(18:0/22:5(7Z,10Z,13Z,16Z,19Z)) + CDP-DG(22:5(7Z,10Z,13Z,16Z,19Z)/20:4(5Z,8Z,11Z,14Z)) => CL(18:0/22:5(7Z,10Z,13Z,16Z,19Z)/22:5(7Z,10Z,13Z,16Z,19Z)/20:4(5Z,8Z,11Z,14Z)) + Cytidine monophosphate
PG(18:0/22:5(7Z,10Z,13Z,16Z,19Z)) + CDP-DG(22:5(7Z,10Z,13Z,16Z,19Z)/22:5(4Z,7Z,10Z,13Z,16Z)) => CL(18:0/22:5(7Z,10Z,13Z,16Z,19Z)/22:5(7Z,10Z,13Z,16Z,19Z)/22:5(4Z,7Z,10Z,13Z,16Z)) + Cytidine monophosphate
PG(18:0/22:5(7Z,10Z,13Z,16Z,19Z)) + CDP-DG(22:5(7Z,10Z,13Z,16Z,19Z)/22:5(7Z,10Z,13Z,16Z,19Z)) => CL(18:0/22:5(7Z,10Z,13Z,16Z,19Z)/22:5(7Z,10Z,13Z,16Z,19Z)/22:5(7Z,10Z,13Z,16Z,19Z)) + Cytidine monophosphate
PG(18:0/22:5(7Z,10Z,13Z,16Z,19Z)) + CDP-DG(22:5(7Z,10Z,13Z,16Z,19Z)/22:6(4Z,7Z,10Z,13Z,16Z,19Z)) => CL(18:0/22:5(7Z,10Z,13Z,16Z,19Z)/22:5(7Z,10Z,13Z,16Z,19Z)/22:6(4Z,7Z,10Z,13Z,16Z,19Z)) + Cytidine monophosphate
PG(18:0/22:5(7Z,10Z,13Z,16Z,19Z)) + CDP-DG(22:6(4Z,7Z,10Z,13Z,16Z,19Z)/18:0) => CL(18:0/22:5(7Z,10Z,13Z,16Z,19Z)/22:6(4Z,7Z,10Z,13Z,16Z,19Z)/18:0) + Cytidine monophosphate
PG(18:0/22:5(7Z,10Z,13Z,16Z,19Z)) + CDP-DG(22:6(4Z,7Z,10Z,13Z,16Z,19Z)/22:5(4Z,7Z,10Z,13Z,16Z)) => CL(18:0/22:5(7Z,10Z,13Z,16Z,19Z)/22:6(4Z,7Z,10Z,13Z,16Z,19Z)/22:5(4Z,7Z,10Z,13Z,16Z)) + Cytidine monophosphate
PG(18:0/22:5(7Z,10Z,13Z,16Z,19Z)) + CDP-DG(22:6(4Z,7Z,10Z,13Z,16Z,19Z)/22:5(7Z,10Z,13Z,16Z,19Z)) => CL(18:0/22:5(7Z,10Z,13Z,16Z,19Z)/22:6(4Z,7Z,10Z,13Z,16Z,19Z)/22:5(7Z,10Z,13Z,16Z,19Z)) + Cytidine monophosphate
PG(18:0/22:5(7Z,10Z,13Z,16Z,19Z)) + CDP-DG(22:6(4Z,7Z,10Z,13Z,16Z,19Z)/22:6(4Z,7Z,10Z,13Z,16Z,19Z)) => CL(18:0/22:5(7Z,10Z,13Z,16Z,19Z)/22:6(4Z,7Z,10Z,13Z,16Z,19Z)/22:6(4Z,7Z,10Z,13Z,16Z,19Z)) + Cytidine monophosphate
PG(18:0/22:6(4Z,7Z,10Z,13Z,16Z,19Z)) + CDP-DG(16:1(9Z)/16:1(9Z)) => CL(18:0/22:6(4Z,7Z,10Z,13Z,16Z,19Z)/16:1(9Z)/16:1(9Z)) + Cytidine monophosphate
PG(18:0/22:6(4Z,7Z,10Z,13Z,16Z,19Z)) + CDP-DG(16:1(9Z)/18:0) => CL(18:0/22:6(4Z,7Z,10Z,13Z,16Z,19Z)/16:1(9Z)/18:0) + Cytidine monophosphate
PG(18:0/22:6(4Z,7Z,10Z,13Z,16Z,19Z)) + CDP-DG(16:1(9Z)/22:6(4Z,7Z,10Z,13Z,16Z,19Z)) => CL(18:0/22:6(4Z,7Z,10Z,13Z,16Z,19Z)/16:1(9Z)/22:6(4Z,7Z,10Z,13Z,16Z,19Z)) + Cytidine monophosphate
PG(18:0/22:6(4Z,7Z,10Z,13Z,16Z,19Z)) + CDP-DG(18:0/22:6(4Z,7Z,10Z,13Z,16Z,19Z)) => CL(18:0/22:6(4Z,7Z,10Z,13Z,16Z,19Z)/18:0/22:6(4Z,7Z,10Z,13Z,16Z,19Z)) + Cytidine monophosphate
PG(18:0/22:6(4Z,7Z,10Z,13Z,16Z,19Z)) + CDP-DG(18:1(11Z)/18:0) => CL(18:0/22:6(4Z,7Z,10Z,13Z,16Z,19Z)/18:1(11Z)/18:0) + Cytidine monophosphate
PG(18:0/22:6(4Z,7Z,10Z,13Z,16Z,19Z)) + CDP-DG(18:1(11Z)/18:1(11Z)) => CL(18:0/22:6(4Z,7Z,10Z,13Z,16Z,19Z)/18:1(11Z)/18:1(11Z)) + Cytidine monophosphate
PG(18:0/22:6(4Z,7Z,10Z,13Z,16Z,19Z)) + CDP-DG(18:1(11Z)/18:1(9Z)) => CL(18:0/22:6(4Z,7Z,10Z,13Z,16Z,19Z)/18:1(11Z)/18:1(9Z)) + Cytidine monophosphate
PG(18:0/22:6(4Z,7Z,10Z,13Z,16Z,19Z)) + CDP-DG(18:1(11Z)/22:6(4Z,7Z,10Z,13Z,16Z,19Z)) => CL(18:0/22:6(4Z,7Z,10Z,13Z,16Z,19Z)/18:1(11Z)/22:6(4Z,7Z,10Z,13Z,16Z,19Z)) + Cytidine monophosphate
PG(18:0/22:6(4Z,7Z,10Z,13Z,16Z,19Z)) + CDP-DG(18:1(9Z)/18:0) => CL(18:0/22:6(4Z,7Z,10Z,13Z,16Z,19Z)/18:1(9Z)/18:0) + Cytidine monophosphate
PG(18:0/22:6(4Z,7Z,10Z,13Z,16Z,19Z)) + CDP-DG(18:1(9Z)/18:1(11Z)) => CL(18:0/22:6(4Z,7Z,10Z,13Z,16Z,19Z)/18:1(9Z)/18:1(11Z)) + Cytidine monophosphate
PG(18:0/22:6(4Z,7Z,10Z,13Z,16Z,19Z)) + CDP-DG(18:1(9Z)/18:1(9Z)) => CL(18:0/22:6(4Z,7Z,10Z,13Z,16Z,19Z)/18:1(9Z)/18:1(9Z)) + Cytidine monophosphate
PG(18:0/22:6(4Z,7Z,10Z,13Z,16Z,19Z)) + CDP-DG(18:1(9Z)/22:6(4Z,7Z,10Z,13Z,16Z,19Z)) => CL(18:0/22:6(4Z,7Z,10Z,13Z,16Z,19Z)/18:1(9Z)/22:6(4Z,7Z,10Z,13Z,16Z,19Z)) + Cytidine monophosphate
PG(18:0/22:6(4Z,7Z,10Z,13Z,16Z,19Z)) + CDP-DG(18:2(9Z,12Z)/18:0) => CL(18:0/22:6(4Z,7Z,10Z,13Z,16Z,19Z)/18:2(9Z,12Z)/18:0) + Cytidine monophosphate
PG(18:0/22:6(4Z,7Z,10Z,13Z,16Z,19Z)) + CDP-DG(18:2(9Z,12Z)/18:2(9Z,12Z)) => CL(18:0/22:6(4Z,7Z,10Z,13Z,16Z,19Z)/18:2(9Z,12Z)/18:2(9Z,12Z)) + Cytidine monophosphate
PG(18:0/22:6(4Z,7Z,10Z,13Z,16Z,19Z)) + CDP-DG(18:2(9Z,12Z)/22:6(4Z,7Z,10Z,13Z,16Z,19Z)) => CL(18:0/22:6(4Z,7Z,10Z,13Z,16Z,19Z)/18:2(9Z,12Z)/22:6(4Z,7Z,10Z,13Z,16Z,19Z)) + Cytidine monophosphate
PG(18:0/22:6(4Z,7Z,10Z,13Z,16Z,19Z)) + CDP-DG(20:4(5Z,8Z,11Z,14Z)/18:0) => CL(18:0/22:6(4Z,7Z,10Z,13Z,16Z,19Z)/20:4(5Z,8Z,11Z,14Z)/18:0) + Cytidine monophosphate
PG(18:0/22:6(4Z,7Z,10Z,13Z,16Z,19Z)) + CDP-DG(20:4(5Z,8Z,11Z,14Z)/20:4(5Z,8Z,11Z,14Z)) => CL(18:0/22:6(4Z,7Z,10Z,13Z,16Z,19Z)/20:4(5Z,8Z,11Z,14Z)/20:4(5Z,8Z,11Z,14Z)) + Cytidine monophosphate
PG(18:0/22:6(4Z,7Z,10Z,13Z,16Z,19Z)) + CDP-DG(20:4(5Z,8Z,11Z,14Z)/22:6(4Z,7Z,10Z,13Z,16Z,19Z)) => CL(18:0/22:6(4Z,7Z,10Z,13Z,16Z,19Z)/20:4(5Z,8Z,11Z,14Z)/22:6(4Z,7Z,10Z,13Z,16Z,19Z)) + Cytidine monophosphate
PG(18:0/22:6(4Z,7Z,10Z,13Z,16Z,19Z)) + CDP-DG(22:5(4Z,7Z,10Z,13Z,16Z)/18:0) => CL(18:0/22:6(4Z,7Z,10Z,13Z,16Z,19Z)/22:5(4Z,7Z,10Z,13Z,16Z)/18:0) + Cytidine monophosphate
PG(18:0/22:6(4Z,7Z,10Z,13Z,16Z,19Z)) + CDP-DG(22:5(4Z,7Z,10Z,13Z,16Z)/22:5(4Z,7Z,10Z,13Z,16Z)) => CL(18:0/22:6(4Z,7Z,10Z,13Z,16Z,19Z)/22:5(4Z,7Z,10Z,13Z,16Z)/22:5(4Z,7Z,10Z,13Z,16Z)) + Cytidine monophosphate
PG(18:0/22:6(4Z,7Z,10Z,13Z,16Z,19Z)) + CDP-DG(22:5(4Z,7Z,10Z,13Z,16Z)/22:5(7Z,10Z,13Z,16Z,19Z)) => CL(18:0/22:6(4Z,7Z,10Z,13Z,16Z,19Z)/22:5(4Z,7Z,10Z,13Z,16Z)/22:5(7Z,10Z,13Z,16Z,19Z)) + Cytidine monophosphate
PG(18:0/22:6(4Z,7Z,10Z,13Z,16Z,19Z)) + CDP-DG(22:5(4Z,7Z,10Z,13Z,16Z)/22:6(4Z,7Z,10Z,13Z,16Z,19Z)) => CL(18:0/22:6(4Z,7Z,10Z,13Z,16Z,19Z)/22:5(4Z,7Z,10Z,13Z,16Z)/22:6(4Z,7Z,10Z,13Z,16Z,19Z)) + Cytidine monophosphate
PG(18:0/22:6(4Z,7Z,10Z,13Z,16Z,19Z)) + CDP-DG(22:5(7Z,10Z,13Z,16Z,19Z)/18:0) => CL(18:0/22:6(4Z,7Z,10Z,13Z,16Z,19Z)/22:5(7Z,10Z,13Z,16Z,19Z)/18:0) + Cytidine monophosphate
PG(18:0/22:6(4Z,7Z,10Z,13Z,16Z,19Z)) + CDP-DG(22:5(7Z,10Z,13Z,16Z,19Z)/22:5(4Z,7Z,10Z,13Z,16Z)) => CL(18:0/22:6(4Z,7Z,10Z,13Z,16Z,19Z)/22:5(7Z,10Z,13Z,16Z,19Z)/22:5(4Z,7Z,10Z,13Z,16Z)) + Cytidine monophosphate
PG(18:0/22:6(4Z,7Z,10Z,13Z,16Z,19Z)) + CDP-DG(22:5(7Z,10Z,13Z,16Z,19Z)/22:5(7Z,10Z,13Z,16Z,19Z)) => CL(18:0/22:6(4Z,7Z,10Z,13Z,16Z,19Z)/22:5(7Z,10Z,13Z,16Z,19Z)/22:5(7Z,10Z,13Z,16Z,19Z)) + Cytidine monophosphate